Fatty acid elongation in an organism or community that the file does not name
Subsystem of Pseudomonas_E_qingdaonensis_S29_bc29__testmultiplegenomes.RAST.fbamodel (TheMEMOLab/SalmonMicrobialGenomeAtlas_SMGA), a genome-scale metabolic model of an organism or community that the file does not name. It holds 14 reactions and 11 genes.
The model file names no subsystems; reactions are grouped by the subsystem or pathway that their identifiers have in BiGG, VMH, KEGG or MetaCyc, so a group may be only a fragment of its pathway.

- (S)-3-Hydroxyhexadecanoyl-CoA <-> H2O + (2E)-Hexadecenoyl-CoA in the cytosol_0. (S)-3-Hydroxyhexadecanoyl-CoA hydro-lyase (EC 4.2.1.17, 4.2.1.74), encoded by (Pseudomonas_E_qingdaonensis_S29_bc29__testmultiplegenomes.RAST.CDS.591 or Pseudomonas_E_qingdaonensis_S29_bc29__testmultiplegenomes.RAST.CDS.590) or (Pseudomonas_E_qingdaonensis_S29_bc29__testmultiplegenomes.RAST.CDS.5959 or Pseudomonas_E_qingdaonensis_S29_bc29__testmultiplegenomes.RAST.CDS.2425).
- NAD + (S)-Hydroxyhexanoyl-CoA <-> NADH + H+ + 3-Oxohexanoyl-CoA in the cytosol_0. (S)-Hydroxyhexanoyl-CoA:NAD+ oxidoreductase (EC 1.1.1.211, 1.1.1.35), encoded by Pseudomonas_E_qingdaonensis_S29_bc29__testmultiplegenomes.RAST.CDS.590 or Pseudomonas_E_qingdaonensis_S29_bc29__testmultiplegenomes.RAST.CDS.591.
- Acetyl-CoA + Butyryl-CoA <-> CoA + 3-Oxohexanoyl-CoA in the cytosol_0. butanoyl CoA acetyl CoA C butanoyltransferase (EC 2.3.1.16, 2.3.1.9), encoded by (Pseudomonas_E_qingdaonensis_S29_bc29__testmultiplegenomes.RAST.CDS.4036 or Pseudomonas_E_qingdaonensis_S29_bc29__testmultiplegenomes.RAST.CDS.2192 or Pseudomonas_E_qingdaonensis_S29_bc29__testmultiplegenomes.RAST.CDS.2427 or Pseudomonas_E_qingdaonensis_S29_bc29__testmultiplegenomes.RAST.CDS.592) or (Pseudomonas_E_qingdaonensis_S29_bc29__testmultiplegenomes.RAST.CDS.2192 or Pseudomonas_E_qingdaonensis_S29_bc29__testmultiplegenomes.RAST.CDS.2427 or Pseudomonas_E_qingdaonensis_S29_bc29__testmultiplegenomes.RAST.CDS.1829 or Pseudomonas_E_qingdaonensis_S29_bc29__testmultiplegenomes.RAST.CDS.1830).
- (S)-Hydroxyhexanoyl-CoA <-> H2O + (2E)-Hexenoyl-CoA in the cytosol_0. (S)-Hydroxyhexanoyl-CoA hydro-lyase (EC 4.2.1.-, 4.2.1.17, 4.2.1.74), encoded by (Pseudomonas_E_qingdaonensis_S29_bc29__testmultiplegenomes.RAST.CDS.2425 or Pseudomonas_E_qingdaonensis_S29_bc29__testmultiplegenomes.RAST.CDS.5959) or (Pseudomonas_E_qingdaonensis_S29_bc29__testmultiplegenomes.RAST.CDS.591 or Pseudomonas_E_qingdaonensis_S29_bc29__testmultiplegenomes.RAST.CDS.590).
- Acetyl-CoA + Hexanoyl-CoA <-> CoA + 3-Oxooctanoyl-CoA in the cytosol_0. Hexanoyl-CoA:acetyl-CoA C-acyltransferase (EC 2.3.1.16), encoded by Pseudomonas_E_qingdaonensis_S29_bc29__testmultiplegenomes.RAST.CDS.2192 or Pseudomonas_E_qingdaonensis_S29_bc29__testmultiplegenomes.RAST.CDS.2427 or Pseudomonas_E_qingdaonensis_S29_bc29__testmultiplegenomes.RAST.CDS.592 or Pseudomonas_E_qingdaonensis_S29_bc29__testmultiplegenomes.RAST.CDS.4036.
- (S)-Hydroxydecanoyl-CoA <-> H2O + (2E)-Decenoyl-CoA in the cytosol_0. (S)-Hydroxydecanoyl-CoA hydro-lyase (EC 4.2.1.17, 4.2.1.74), encoded by (Pseudomonas_E_qingdaonensis_S29_bc29__testmultiplegenomes.RAST.CDS.590 or Pseudomonas_E_qingdaonensis_S29_bc29__testmultiplegenomes.RAST.CDS.591) or (Pseudomonas_E_qingdaonensis_S29_bc29__testmultiplegenomes.RAST.CDS.5959 or Pseudomonas_E_qingdaonensis_S29_bc29__testmultiplegenomes.RAST.CDS.2425).
- (S)-3-Hydroxydodecanoyl-CoA <-> H2O + (2E)-Dodecenoyl-CoA in the cytosol_0. (S)-3-Hydroxydodecanoyl-CoA hydro-lyase (EC 4.2.1.17, 4.2.1.74), encoded by (Pseudomonas_E_qingdaonensis_S29_bc29__testmultiplegenomes.RAST.CDS.591 or Pseudomonas_E_qingdaonensis_S29_bc29__testmultiplegenomes.RAST.CDS.590) or (Pseudomonas_E_qingdaonensis_S29_bc29__testmultiplegenomes.RAST.CDS.5959 or Pseudomonas_E_qingdaonensis_S29_bc29__testmultiplegenomes.RAST.CDS.2425).
- Acetyl-CoA + Octanoyl-CoA <-> CoA + 3-Oxodecanoyl-CoA in the cytosol_0. Octanoyl-CoA:acetyl-CoA C-acyltransferase (EC 2.3.1.16), encoded by (Pseudomonas_E_qingdaonensis_S29_bc29__testmultiplegenomes.RAST.CDS.4036 or Pseudomonas_E_qingdaonensis_S29_bc29__testmultiplegenomes.RAST.CDS.2192 or Pseudomonas_E_qingdaonensis_S29_bc29__testmultiplegenomes.RAST.CDS.2427 or Pseudomonas_E_qingdaonensis_S29_bc29__testmultiplegenomes.RAST.CDS.592) or (Pseudomonas_E_qingdaonensis_S29_bc29__testmultiplegenomes.RAST.CDS.4036 or Pseudomonas_E_qingdaonensis_S29_bc29__testmultiplegenomes.RAST.CDS.592 or Pseudomonas_E_qingdaonensis_S29_bc29__testmultiplegenomes.RAST.CDS.2427 or Pseudomonas_E_qingdaonensis_S29_bc29__testmultiplegenomes.RAST.CDS.2192).
- Acetyl-CoA + Myristoyl-CoA <-> CoA + 3-Oxopalmitoyl-CoA in the cytosol_0. myristoyl-CoA:acetylCoA C-myristoyltransferase (EC 2.3.1.155, 2.3.1.16), encoded by Pseudomonas_E_qingdaonensis_S29_bc29__testmultiplegenomes.RAST.CDS.4036 or Pseudomonas_E_qingdaonensis_S29_bc29__testmultiplegenomes.RAST.CDS.2427 or Pseudomonas_E_qingdaonensis_S29_bc29__testmultiplegenomes.RAST.CDS.2192 or Pseudomonas_E_qingdaonensis_S29_bc29__testmultiplegenomes.RAST.CDS.592.
- (S)-Hydroxyoctanoyl-CoA <-> H2O + (2E)-Octenoyl-CoA in the cytosol_0. (S)-Hydroxyoctanoyl-CoA hydro-lyase (EC 4.2.1.17, 4.2.1.74), encoded by (Pseudomonas_E_qingdaonensis_S29_bc29__testmultiplegenomes.RAST.CDS.591 or Pseudomonas_E_qingdaonensis_S29_bc29__testmultiplegenomes.RAST.CDS.590) or (Pseudomonas_E_qingdaonensis_S29_bc29__testmultiplegenomes.RAST.CDS.2425 or Pseudomonas_E_qingdaonensis_S29_bc29__testmultiplegenomes.RAST.CDS.5959).
- Acetyl-CoA + Decanoyl-CoA <-> CoA + 3-Oxododecanoyl-CoA in the cytosol_0. Decanoyl-CoA:acetyl-CoA C-acyltransferase (EC 2.3.1.16), encoded by (Pseudomonas_E_qingdaonensis_S29_bc29__testmultiplegenomes.RAST.CDS.4036 or Pseudomonas_E_qingdaonensis_S29_bc29__testmultiplegenomes.RAST.CDS.2192 or Pseudomonas_E_qingdaonensis_S29_bc29__testmultiplegenomes.RAST.CDS.2427 or Pseudomonas_E_qingdaonensis_S29_bc29__testmultiplegenomes.RAST.CDS.592) or (Pseudomonas_E_qingdaonensis_S29_bc29__testmultiplegenomes.RAST.CDS.4036 or Pseudomonas_E_qingdaonensis_S29_bc29__testmultiplegenomes.RAST.CDS.2192 or Pseudomonas_E_qingdaonensis_S29_bc29__testmultiplegenomes.RAST.CDS.2427 or Pseudomonas_E_qingdaonensis_S29_bc29__testmultiplegenomes.RAST.CDS.592).
- H2O + Palmitoyl-CoA -> CoA + H+ + Palmitate in the cytosol_0. Palmitoyl-CoA hydrolase (EC 3.1.2.2, 3.1.2.22), encoded by Pseudomonas_E_qingdaonensis_S29_bc29__testmultiplegenomes.RAST.CDS.5733.
- (S)-3-Hydroxytetradecanoyl-CoA <-> H2O + (2E)-Tetradecenoyl-CoA in the cytosol_0. (S)-3-Hydroxytetradecanoyl-CoA hydro-lyase (EC 4.2.1.17, 4.2.1.74), encoded by (Pseudomonas_E_qingdaonensis_S29_bc29__testmultiplegenomes.RAST.CDS.591 or Pseudomonas_E_qingdaonensis_S29_bc29__testmultiplegenomes.RAST.CDS.590) or (Pseudomonas_E_qingdaonensis_S29_bc29__testmultiplegenomes.RAST.CDS.2425 or Pseudomonas_E_qingdaonensis_S29_bc29__testmultiplegenomes.RAST.CDS.5959).
- Acetyl-CoA + Lauroyl-CoA <-> CoA + 3-Oxotetradecanoyl-CoA in the cytosol_0. Lauroyl-CoA:acetyl-CoA C-acyltransferase (EC 2.3.1.16), encoded by (Pseudomonas_E_qingdaonensis_S29_bc29__testmultiplegenomes.RAST.CDS.592 or Pseudomonas_E_qingdaonensis_S29_bc29__testmultiplegenomes.RAST.CDS.2192 or Pseudomonas_E_qingdaonensis_S29_bc29__testmultiplegenomes.RAST.CDS.2427 or Pseudomonas_E_qingdaonensis_S29_bc29__testmultiplegenomes.RAST.CDS.4036) or (Pseudomonas_E_qingdaonensis_S29_bc29__testmultiplegenomes.RAST.CDS.4036 or Pseudomonas_E_qingdaonensis_S29_bc29__testmultiplegenomes.RAST.CDS.592 or Pseudomonas_E_qingdaonensis_S29_bc29__testmultiplegenomes.RAST.CDS.2427 or Pseudomonas_E_qingdaonensis_S29_bc29__testmultiplegenomes.RAST.CDS.2192).

Genes: Pseudomonas_E_qingdaonensis_S29_bc29__testmultiplegenomes.RAST.CDS.591, Pseudomonas_E_qingdaonensis_S29_bc29__testmultiplegenomes.RAST.CDS.590, Pseudomonas_E_qingdaonensis_S29_bc29__testmultiplegenomes.RAST.CDS.5959, Pseudomonas_E_qingdaonensis_S29_bc29__testmultiplegenomes.RAST.CDS.2425, Pseudomonas_E_qingdaonensis_S29_bc29__testmultiplegenomes.RAST.CDS.4036, Pseudomonas_E_qingdaonensis_S29_bc29__testmultiplegenomes.RAST.CDS.2192, Pseudomonas_E_qingdaonensis_S29_bc29__testmultiplegenomes.RAST.CDS.2427, Pseudomonas_E_qingdaonensis_S29_bc29__testmultiplegenomes.RAST.CDS.592, Pseudomonas_E_qingdaonensis_S29_bc29__testmultiplegenomes.RAST.CDS.1829, Pseudomonas_E_qingdaonensis_S29_bc29__testmultiplegenomes.RAST.CDS.1830, Pseudomonas_E_qingdaonensis_S29_bc29__testmultiplegenomes.RAST.CDS.5733